Cardiolipin Biosynthesis CL(16:0/18:0/18:0/22:6(4Z,7Z,10Z,13Z,16Z,19Z)) (SMP0068571, PW069584)

Organism: Mus musculus
Category: Metabolic
Propagated by homology from PW027999

Summary:
Cardiolipin (CL) is an important component of the inner mitochondrial membrane where it constitutes about 20% of the total lipid composition. It is essential for the optimal function of numerous enzymes that are involved in mitochondrial energy metabolism (Wikipedia). Cardiolipin biosynthesis occurs mainly in the mitochondria, but there also exists an alternative synthesis route for CDP-diacylglycerol that takes place in the endoplasmic reticulum. This second route may supplement this pathway. All membrane-localized enzymes are coloured dark green in the image. First, dihydroxyacetone phosphate (or glycerone phosphate) from glycolysis is used by the cytosolic enzyme glycerol-3-phosphate dehydrogenase [NAD(+)] to synthesize sn-glycerol 3-phosphate. Second, the mitochondrial outer membrane enzyme glycerol-3-phosphate acyltransferase esterifies an acyl-group to the sn-1 position of sn-glycerol 3-phosphate to form 1-acyl-sn-glycerol 3-phosphate (lysophosphatidic acid or LPA). Third, the enzyme 1-acyl-sn-glycerol-3-phosphate acyltransferase converts LPA into phosphatidic acid (PA or 1,2-diacyl-sn-glycerol 3-phosphate) by esterifying an acyl-group to the sn-2 position of the glycerol backbone. PA is then transferred to the inner mitochondrial membrane to continue cardiolipin synthesis. Fourth, magnesium-dependent phosphatidate cytidylyltransferase catalyzes the conversion of PA into CDP-diacylglycerol. Fifth, CDP-diacylglycerol--glycerol-3-phosphate 3-phosphatidyltransferase synthesizes phosphatidylglycerophosphate (PGP). Sixth, phosphatidylglycerophosphatase and protein-tyrosine phosphatase dephosphorylates PGP to form phosphatidylglycerol (PG). Last, cardiolipin synthase catalyzes the synthesis of cardiolipin by transferring a phosphatidyl group from a second CDP-diacylglycerol to PG. It requires a divalent metal cation cofactor.

Proteins:
Glycerol-3-phosphate acyltransferase 1, mitochondrial (Gpam, Q61586); Phosphatidylglycerophosphatase and protein-tyrosine phosphatase 1 (Ptpmt1, Q66GT5); CDP-diacylglycerol--glycerol-3-phosphate 3-phosphatidyltransferase, mitochondrial (Pgs1, Q8BHF7); Phosphatidate cytidylyltransferase 2 (Cds2, Q99L43); 1-acyl-sn-glycerol-3-phosphate acyltransferase epsilon (Agpat5, Q9D1E8); Cardiolipin synthase (CMP-forming) (Crls1, Q80ZM8); Glycerol-3-phosphate dehydrogenase [NAD(+)], cytoplasmic (Gpd1, P13707)

Metabolites:
CDP-DG(16:0/18:0); CDP-DG(18:0/22:6(4Z,7Z,10Z,13Z,16Z,19Z)); CL(16:0/18:0/18:0/22:6(4Z,7Z,10Z,13Z,16Z,19Z)); Coenzyme A; Cytidine monophosphate; Cytidine triphosphate; Dihydroxyacetone phosphate; Glycerol 3-phosphate; Hydrogen Ion; LPA(16:0/0:0); NAD; NADH; PA(16:0/18:0); PG(16:0/18:0); PGP(16:0/18:0); Palmityl-CoA; Phosphate; Pyrophosphate; Stearoyl-CoA; Water

Steps:
1. NADH + Dihydroxyacetone phosphate + Hydrogen Ion => NAD + Glycerol 3-phosphate; catalysed by Glycerol-3-phosphate dehydrogenase [NAD(+)], cytoplasmic (Gpd1)
2. Palmityl-CoA + Glycerol 3-phosphate => Coenzyme A + LPA(16:0/0:0); catalysed by Glycerol-3-phosphate acyltransferase 1, mitochondrial (Gpam)
3. Stearoyl-CoA + LPA(16:0/0:0) => Coenzyme A + PA(16:0/18:0); catalysed by 1-acyl-sn-glycerol-3-phosphate acyltransferase epsilon (Agpat5)
4. Transport: PA(16:0/18:0) [Mitochondrial Outer Membrane] => PA(16:0/18:0) [Mitochondrial Inner Membrane]
5. Cytidine triphosphate + PA(16:0/18:0) => CDP-DG(16:0/18:0) + Pyrophosphate; catalysed by Phosphatidate cytidylyltransferase 2 (Cds2); EC 2.7.7.41
6. CDP-DG(16:0/18:0) + Glycerol 3-phosphate => Cytidine monophosphate + PGP(16:0/18:0); catalysed by CDP-diacylglycerol--glycerol-3-phosphate 3-phosphatidyltransferase, mitochondrial (Pgs1); EC 2.7.8.5
7. Water + PGP(16:0/18:0) => PG(16:0/18:0) + Phosphate; catalysed by Phosphatidylglycerophosphatase and protein-tyrosine phosphatase 1 (Ptpmt1)
8. CDP-DG(18:0/22:6(4Z,7Z,10Z,13Z,16Z,19Z)) + PG(16:0/18:0) => Cytidine monophosphate + CL(16:0/18:0/18:0/22:6(4Z,7Z,10Z,13Z,16Z,19Z)); catalysed by Cardiolipin synthase (CMP-forming) (Crls1)

Linked pathways:
Glycolysis via Dihydroxyacetone phosphate

References:
PMID 22409430